Alternate Carbon and Nitrogen source, D Amino acids Metabolism in an organism or community that the file does not name
Subsystem of lane122s000541_shovill (franciscozorrilla/soil_auxo), a genome-scale metabolic model of an organism or community that the file does not name. It holds 3 reactions.
The model file names no subsystems; reactions are grouped by the subsystem or pathway that their identifiers have in BiGG, VMH, KEGG or MetaCyc, so a group may be only a fragment of its pathway.

1. D Amino acid dehydrogenase  D met
   FAD + H2O + D-Methionine → 2-keto-4-methylthiobutyrate + FADH2 + Ammonium  (cytosol)

2. D Amino acid dehydrogenase  ser D
   FAD + H2O + D-Serine → FADH2 + Hydroxypyruvate + Ammonium  (cytosol)

3. Cysteine racemase
   L-Cysteine ⇌ D-Cysteine  (cytosol)